Glutathione metabolism in Staphylococcus aureus M0424
Subsystem of AGORA2 Staphylococcus aureus M0424, a genome-scale metabolic model of Staphylococcus aureus M0424, version 2.01. It holds 6 reactions and 4 genes.

1. (5-Glutamyl)-peptide:amino-acid 5-glutamyltransferase (5GLUP5T1), EC 2.3.2.2
   L-3-Cyanoalanine + L-glutamate + H+ <-> gamma-Glutamyl-beta-cyanoalanine + H2O  (cytosol)
   Genes: UI9_RS07220

2. (5-Glutamyl)-peptide:amino-acid 5-glutamyltransferase (5GLUP5T2), EC 2.3.2.2
   L-3-Cyanoalanine + L-glutamate + 2 H+ -> gamma-Glutamyl-3-aminopropiononitrile + CO2 + H2O  (cytosol)
   Genes: UI9_RS07220

3. Alanyl Aminopeptidase (Cys-Gly) (AMPTASECG), EC 3.4.11.1, 3.4.11.2, 3.4.11.23, 3.4.13.-, 3.4.13.18
   L-cysteinylglycine + H2O -> L-cysteine + Glycine  (cytosol)
   Genes: UI9_RS16925 or UI9_RS10990 or UI9_RS14900

4. Gamma-Glutamylcysteine Synthetase (GLUCYS), EC 6.3.2.2
   ATP + L-cysteine + L-glutamate -> ADP + gamma-L-Glutamyl-L-cysteine + H+ + phosphate  (cytosol)

5. Glutathione Synthetase (GTHS), EC 6.3.2.3
   ATP + gamma-L-Glutamyl-L-cysteine + Glycine -> ADP + Reduced glutathione + H+ + phosphate  (cytosol)

6. Gamma-glutamyltransferase (GGTA), EC 2.3.2.2
   L-cysteinylglycine + L-glutamate -> Reduced glutathione + H2O  (cytosol)
   Genes: UI9_RS07220